One subsystem of iJN1463_naringenin_mod (SBGlab/introduccion_a_FLYCOP), a genome-scale metabolic model of Pseudomonas putida KT2440: 11 reactions and 13 genes.
The model file names no subsystems; reactions are grouped by the subsystem or pathway that their identifiers have in BiGG, VMH, KEGG or MetaCyc, so a group may be only a fragment of its pathway.

1. Alpha D rhamnosyltransferase  WbpZ  Pseudomonas specific
   GDP D rhamnose + Undecaprenyl diphospho N-acetyl-glucosamine => GMP + Rhamnosyl alpha 1 3 N acetyl glucosamine undecaprenyl diphosphate  (cytosol)
   Genes: PP_1802

2. Alpha D rhamnosyltransferase  WbpY  Pseudomonas specific
   2 GDP D rhamnose + Rhamnosyl alpha 1 3 N acetyl glucosamine undecaprenyl diphosphate => 3n Rhamnosyl alfa 1 3 N acetyl glucosamine undecaprenyl diphosphate + 2 GMP  (cytosol)
   Genes: PP_1801

3. UDP D GlcNAc 4 6 dehydratase
   UDP-N-acetyl-D-glucosamine => H2O + UDP 2 acetamido 2 6 dideoxy D xylo 4 hexulose  (cytosol)
   Genes: PP_1805

4. UDP 2 acetamido 2 6 dideoxy D xylo 4 hexulose
   H+ + NADH + UDP 2 acetamido 2 6 dideoxy D xylo 4 hexulose => NAD+ + UDP 2 acetamido 2 deoxy D quinovose  (cytosol)
   Genes: PP_1803

5. UDP 2 acetamido 2 deoxy D quinovoseundecaprenylphosphate transferase
   Undecaprenyl phosphate + UDP 2 acetamido 2 deoxy D quinovose => UMP + Undecaprenyl diphospho 2 acetamido 2 deoxy D quinovose  (cytosol)
   Genes: PP_1804

6. O specific antigen  B band  Pputida transport via ABC system  periplasm
   ATP [cytosol] + H2O [cytosol] + Undecaprenyl diphospho 2 acetamido 2 deoxy D quinovose [cytosol] => ADP [cytosol] + H+ [cytosol] + Phosphate [cytosol] + Undecaprenyl diphospho 2 acetamido 2 deoxy D quinovose [periplasm]
   Genes: PP_1778 and PP_1779

7. Pseudomonas LPS O antigen ligase  periplasm
   Lipopolysaccharide core Pputida + Undecaprenyl diphospho 2 acetamido 2 deoxy D quinovose => H+ + Lipopolysacharide LPS from P putida KT2440 + Undecaprenyl diphosphate  (periplasm)
   Genes: PP_4936

8. P putida exopolysacharide LPS   transport via ABC system  periplasm to extracellular
   ATP [cytosol] + H2O [cytosol] + Lipopolysacharide LPS from P putida KT2440 [periplasm] => ADP [cytosol] + H+ [cytosol] + Lipopolysacharide LPS from P putida KT2440 [extracellular space] + Phosphate [cytosol]
   Genes: PP_0954 and PP_0953 and PP_0955 and PP_0982 and PP_0983

9. O specific antigen  B band  Pputida transport via flipase
   Undecaprenyl diphospho 2 acetamido 2 deoxy D quinovose [cytosol] => Undecaprenyl diphospho 2 acetamido 2 deoxy D quinovose [periplasm]

10. UDP 2 acetamido 2 6 dideoxy D xylo 4 hexulose
   H+ + NADPH + UDP 2 acetamido 2 6 dideoxy D xylo 4 hexulose => NADP+ + UDP 2 acetamido 2 deoxy D quinovose  (cytosol)
   Genes: PP_1803

11. Undecaprenol phosphate galactosephosphotransferase
   Undecaprenyl phosphate + UDPgalactose => Undecaprenyl diphosphate galactose + UMP  (cytosol)
   Genes: PP_1804

Subsystem: Cell Envelope Biosynthesis, O antigen Biosynthesis